A KEGG organism pathway
Organism: Rhodococcus sp. 2G (Prokaryotes > Bacteria > Actinomycetota > Rhodococcus)
The steps and any description are KEGG's general ones. This genome's genes are matched to them by orthology.
Only part of this genome's gene assignments is listed here.

[Reactions]
  Acetyl-CoA <=> Acetoacetyl-CoA. 2 Acetyl-CoA <=> CoA + Acetoacetyl-CoA (R00238, EC 2.3.1.9). Catalysed by acetyl-CoA C-acetyltransferase: BO226_03985, BO226_04485, BO226_18570, BO226_23625.
  Acetoacetate <=> Acetoacetyl-CoA. Succinyl-CoA + Acetoacetate <=> Succinate + Acetoacetyl-CoA (R00410, EC 2.8.3.5). Catalysed by 3-oxoacid CoA-transferase subunit A: BO226_18685.
  Succinate <=> Fumarate. Quinone + Succinate <=> Hydroquinone + Fumarate (R02164, EC 1.3.5.1). Catalysed by succinate dehydrogenase iron-sulfur subunit: BO226_13085.
  Butanal => Butanoyl-CoA. Butanal + CoA + NAD+ <=> Butanoyl-CoA + NADH + H+ (R01172, EC 1.2.1.10). Catalysed by acetaldehyde dehydrogenase: BO226_18660.
  Crotonoyl-CoA <=> (S)-3-Hydroxybutanoyl-CoA. (S)-3-Hydroxybutanoyl-CoA <=> Crotonoyl-CoA + H2O (R03026, EC 4.2.1.17). Catalysed by enoyl-CoA hydratase: BO226_15735.
  2-Hydroxyglutarate <=> 2-Hydroxyglutaryl-CoA. Acetyl-CoA + 2-Hydroxyglutarate <=> Acetate + 2-Hydroxyglutaryl-CoA (R04000, EC 2.8.3.12). Catalysed by glutaconate CoA-transferase, subunit B: BO226_16990.

The pathway described above: Butanoate metabolism - Rhodococcus sp. 2G
KEGG pathway rhzg00650
Class: Metabolism > Carbohydrate metabolism
